SRR9206479.asm1 (Gibbons-Lab/2021_microbiome_course_data): One carbon pool by folate
Organism: an organism or community that the file does not name
3 reactions and 5 genes.
The model file names no subsystems; reactions are grouped by the subsystem or pathway that their identifiers have in BiGG, VMH, KEGG or MetaCyc, so a group may be only a fragment of its pathway.

1. Dihydrofolate reductase (NAD+) (DHFR2i), EC 1.5.1.3
   7,8-Dihydrofolate + H+ + NADH → NAD+ + 5,6,7,8-Tetrahydrofolate  (cytosol)
   Genes: k141_3_100 or k141_3_99

2. Glycine cleavage complex (GCCb), EC 2.1.2.10
   S Aminomethyldihydrolipoylprotein CH6NS2X + 5,6,7,8-Tetrahydrofolate → Dihydrolipolprotein H2S2X + 5,10-Methylenetetrahydrofolate + Ammonium  (cytosol)
   Genes: k141_3_174 or k141_45_403

3. FGFT_1
   N1-(5-Phospho-D-ribosyl)glycinamide + H2O + 5,10-Methenyltetrahydrofolate → N2-Formyl-N1-(5-phospho-D-ribosyl)glycinamide + 2 H+ + 5,6,7,8-Tetrahydrofolate  (cytosol)
   Genes: k141_18_19

Genes: k141_3_100, k141_3_99, k141_18_19, k141_3_174, k141_45_403